# Cardiolipin Biosynthesis CL(18:4(6Z,9Z,12Z,15Z)/18:0/22:5(4Z,7Z,10Z,13Z,16Z)/20:4(5Z,8Z,11Z,14Z)) (SMP0660180)

Organism: Rattus norvegicus
Category: Metabolite Pathway / Metabolic

## Description
Cardiolipin (CL) is an important component of the inner mitochondrial membrane where it constitutes about 20% of the total lipid composition. It is essential for the optimal function of numerous enzymes that are involved in mitochondrial energy metabolism (Wikipedia). Cardiolipin biosynthesis occurs mainly in the mitochondria, but there also exists an alternative synthesis route for CDP-diacylglycerol that takes place in the endoplasmic reticulum. This second route may supplement this pathway. All membrane-localized enzymes are coloured dark green in the image. First, dihydroxyacetone phosphate (or glycerone phosphate) from glycolysis is used by the cytosolic enzyme glycerol-3-phosphate dehydrogenase [NAD(+)] to synthesize sn-glycerol 3-phosphate. Second, the mitochondrial outer membrane enzyme glycerol-3-phosphate acyltransferase esterifies an acyl-group to the sn-1 position of sn-glycerol 3-phosphate to form 1-acyl-sn-glycerol 3-phosphate (lysophosphatidic acid or LPA). Third, the enzyme 1-acyl-sn-glycerol-3-phosphate acyltransferase converts LPA into phosphatidic acid (PA or 1,2-diacyl-sn-glycerol 3-phosphate) by esterifying an acyl-group to the sn-2 position of the glycerol backbone. PA is then transferred to the inner mitochondrial membrane to continue cardiolipin synthesis. Fourth, magnesium-dependent phosphatidate cytidylyltransferase catalyzes the conversion of PA into CDP-diacylglycerol. Fifth, CDP-diacylglycerol--glycerol-3-phosphate 3-phosphatidyltransferase synthesizes phosphatidylglycerophosphate (PGP). Sixth, phosphatidylglycerophosphatase and protein-tyrosine phosphatase dephosphorylates PGP to form phosphatidylglycerol (PG). Last, cardiolipin synthase catalyzes the synthesis of cardiolipin by transferring a phosphatidyl group from a second CDP-diacylglycerol to PG. It requires a divalent metal cation cofactor.

## References
PMID 15057822, PMID 22673903, PMID 15489334, PMID 15632090